Path2Models BMID000000141215: Vitamin B6 metabolism
Organism: Acetobacter pasteurianus IFO 3283-26
9 reactions and 5 genes.
The model assigns no subsystems; reactions are grouped by the KEGG pathway of their KEGG reaction, so a group may be only a fragment of its pathway. Arrows are two-way because the pipeline did not curate directions.

1. Pyridoxamine:oxygen oxidoreductase (deaminating) (MNXR14875_i), EC 1.4.3.5
   H2O + dioxygen + pyridoxaminium(1+) <-> NH4(+) + hydrogen peroxide + pyridoxal  (intracellular)
   Genes: APA26_11510
   KEGG R01710

2. Pyridoxamine-5'-phosphate:oxygen oxidoreductase (deaminating) (MNXR4532_i), EC 1.4.3.5
   H2O + pyridoxamine 5'-phosphate(1-) + dioxygen <-> NH4(+) + pyridoxal 5'-phosphate + hydrogen peroxide  (intracellular)
   Genes: APA26_11510
   KEGG R00277

3. Pyridoxine 5-phosphate:oxygen oxidoreductase (MNXR4138_i), EC 1.4.3.5
   dioxygen + pyridoxine 5'-phosphate(2-) <-> pyridoxal 5'-phosphate + hydrogen peroxide  (intracellular)
   Genes: APA26_11510
   KEGG R00278

4. Pyridoxine:oxygen oxidoreductase (deaminating) (MNXR4540_i), EC 1.1.3.12, 1.4.3.5
   dioxygen + pyridoxine <-> hydrogen peroxide + pyridoxal  (intracellular)
   Genes: APA26_11510
   KEGG R01711

5. Pyridoxine:NADP+ 4-oxidoreductase (MNXR6914_i), EC 1.1.1.65
   H(+) + pyridoxal + NADPH <-> pyridoxine + NADP(+)  (intracellular)
   Genes: APA26_11510
   KEGG R01708

6. NAD-dependent threonine 4-phosphate dehydrogenase (MNXR56517_i), EC 1.1.1.262
   2 H(+) + NADH(2-) + (2S)-2-amino-3-oxo-4-(phosphonatooxy)butanoate <-> 4-(phosphonooxy)-L-threonine + NAD(+)  (intracellular)
   Genes: APA26_21780
   KEGG R05681

7. O-Phospho-4-hydroxy-L-threonine phospho-lyase (adding water) (MNXR239_i), EC 4.2.3.1
   H2O + 4-(phosphonooxy)-L-threonine <-> 4-hydroxy-L-threonine + phosphate  (intracellular)
   Genes: APA26_16770
   KEGG R05086

8. O-Phospho-4-hydroxy-L-threonine:2-oxoglutarate aminotransferase (MNXR32039_i), EC 2.6.1.52
   2-oxoglutarate + 4-(phosphonooxy)-L-threonine <-> (R)-3-hydroxy-2-oxo-4-(phosphonatoooxy)butanoate + L-glutamate  (intracellular)
   Genes: APA26_00230
   KEGG R05085

9. pyridoxine 5'-phosphate synthase (MNXR8716_i), EC 2.6.99.2
   H(+) + 2 H2O + pyridoxine 5'-phosphate(2-) + phosphate <-> 3-ammonio-2-oxopropyl phosphate(1-) + 1-deoxy-D-xylulose 5-phosphate(2-)  (intracellular)
   Genes: APA26_21790
   KEGG R05838

Genes: APA26_11510, APA26_16770, APA26_21780, APA26_00230, APA26_21790